One subsystem of YK0001 (franciscozorrilla/melanie_screen_GEMs), a genome-scale metabolic model of an organism or community that the file does not name: 132 reactions and 65 genes.
The model file names no subsystems; reactions are grouped by the subsystem or pathway that their identifiers have in BiGG, VMH, KEGG or MetaCyc, so a group may be only a fragment of its pathway.

- 1,2-Diacyl-sn-glycerol (didodecanoyl, n-C12:0) [periplasm] → 1,2-Diacyl-sn-glycerol (didodecanoyl, n-C12:0) [cytosol]. 1,2 diacylglycerol transport via flipping (periplasm to cytoplasm, n-C12:0), no gene assigned.
- 1,2-Diacyl-sn-glycerol (ditetradecanoyl, n-C14:0) [periplasm] → 1,2-Diacyl-sn-glycerol (ditetradecanoyl, n-C14:0) [cytosol]. 1,2 diacylglycerol transport via flipping (periplasm to cytoplasm, n-C14:0), no gene assigned.
- 1,2-Diacyl-sn-glycerol (ditetradec-7-enoyl, n-C14:1) [periplasm] → 1,2-Diacyl-sn-glycerol (ditetradec-7-enoyl, n-C14:1) [cytosol]. 1,2 diacylglycerol transport via flipping (periplasm to cytoplasm, n-C14:1), no gene assigned.
- 1,2-Diacyl-sn-glycerol (dihexadec-9-enoyl, n-C16:1) [periplasm] → 1,2-Diacyl-sn-glycerol (dihexadec-9-enoyl, n-C16:1) [cytosol]. 1,2 diacylglycerol transport via flipping (periplasm to cytoplasm, n-C16:1), no gene assigned.
- 1,2-Diacyl-sn-glycerol (dioctadecanoyl, n-C18:0) [periplasm] → 1,2-Diacyl-sn-glycerol (dioctadecanoyl, n-C18:0) [cytosol]. 1,2 diacylglycerol transport via flipping (periplasm to cytoplasm, n-C18:0), no gene assigned.
- 1,2-Diacyl-sn-glycerol (dioctadec-11-enoyl, n-C18:1) [periplasm] → 1,2-Diacyl-sn-glycerol (dioctadec-11-enoyl, n-C18:1) [cytosol]. 1,2 diacylglycerol transport via flipping (periplasm to cytoplasm, n-C18:1), no gene assigned.
- ATP [cytosol] + H2O [cytosol] + 1,4-alpha-D-glucan [periplasm] → 1,4-alpha-D-glucan [cytosol] + ADP [cytosol] + H+ [cytosol] + Phosphate [cytosol]. 1,4-alpha-D-glucan transport via ABC system (periplasm), no gene assigned.
- 2-hexadecanoyl-sn-glycerol 3-phosphate [periplasm] → 2-hexadecanoyl-sn-glycerol 3-phosphate [cytosol]. 2-Acyl-sn-glycero-3-phosphatidate (n-C16:0) transporter via facilitated diffusion (periplasm), no gene assigned.
- 2-Acyl-sn-glycero-3-phosphoethanolamine (n-C12:0) [periplasm] → 2-Acyl-sn-glycero-3-phosphoethanolamine (n-C12:0) [cytosol]. 2-Acyl-sn-glycero-3-phosphoethanolamine (n-C12:0) transporter via facilitated diffusion (periplasm), no gene assigned.
- 2-Acyl-sn-glycero-3-phosphoethanolamine (n-C14:0) [periplasm] → 2-Acyl-sn-glycero-3-phosphoethanolamine (n-C14:0) [cytosol]. 2-Acyl-sn-glycero-3-phosphoethanolamine (n-C14:0) transporter via facilitated diffusion (periplasm), no gene assigned.
- 2-Acyl-sn-glycero-3-phosphoethanolamine (n-C14:1) [periplasm] → 2-Acyl-sn-glycero-3-phosphoethanolamine (n-C14:1) [cytosol]. 2-Acyl-sn-glycero-3-phosphoethanolamine (n-C14:1) transporter via facilitated diffusion (periplasm), no gene assigned.
- 2-Acyl-sn-glycero-3-phosphoethanolamine (n-C16:0) [periplasm] → 2-Acyl-sn-glycero-3-phosphoethanolamine (n-C16:0) [cytosol]. 2-Acyl-sn-glycero-3-phosphoethanolamine (n-C16:0) transporter via facilitated diffusion (periplasm), no gene assigned.
- 2-Acyl-sn-glycero-3-phosphoethanolamine (n-C16:1) [periplasm] → 2-Acyl-sn-glycero-3-phosphoethanolamine (n-C16:1) [cytosol]. 2-Acyl-sn-glycero-3-phosphoethanolamine (n-C16:1) transporter via facilitated diffusion (periplasm), no gene assigned.
- 2-Acyl-sn-glycero-3-phosphoethanolamine (n-C18:0) [periplasm] → 2-Acyl-sn-glycero-3-phosphoethanolamine (n-C18:0) [cytosol]. 2-Acyl-sn-glycero-3-phosphoethanolamine (n-C18:0) transporter via facilitated diffusion (periplasm), no gene assigned.
- 2-Acyl-sn-glycero-3-phosphoethanolamine (n-C18:1) [periplasm] → 2-Acyl-sn-glycero-3-phosphoethanolamine (n-C18:1) [cytosol]. 2-Acyl-sn-glycero-3-phosphoethanolamine (n-C18:1) transporter via facilitated diffusion (periplasm), no gene assigned.
- 2-Acyl-sn-glycero-3-phosphoglycerol (n-C12:0) [periplasm] → 2-Acyl-sn-glycero-3-phosphoglycerol (n-C12:0) [cytosol]. 2-Acyl-sn-glycero-3-phosphoglycerol (n-C12:0) transporter via facilitated diffusion (periplasm), no gene assigned.
- 2-Acyl-sn-glycero-3-phosphoglycerol (n-C14:0) [periplasm] → 2-Acyl-sn-glycero-3-phosphoglycerol (n-C14:0) [cytosol]. 2-Acyl-sn-glycero-3-phosphoglycerol (n-C14:0) transporter via facilitated diffusion (periplasm), no gene assigned.
- 2-Acyl-sn-glycero-3-phosphoglycerol (n-C14:1) [periplasm] → 2-Acyl-sn-glycero-3-phosphoglycerol (n-C14:1) [cytosol]. 2-Acyl-sn-glycero-3-phosphoglycerol (n-C14:1) transporter via facilitated diffusion (periplasm), no gene assigned.
- 2-Acyl-sn-glycero-3-phosphoglycerol (n-C16:0) [periplasm] → 2-Acyl-sn-glycero-3-phosphoglycerol (n-C16:0) [cytosol]. 2-Acyl-sn-glycero-3-phosphoglycerol (n-C16:0) transporter via facilitated diffusion (periplasm), no gene assigned.
- 2-Acyl-sn-glycero-3-phosphoglycerol (n-C16:1) [periplasm] → 2-Acyl-sn-glycero-3-phosphoglycerol (n-C16:1) [cytosol]. 2-Acyl-sn-glycero-3-phosphoglycerol (n-C16:1) transporter via facilitated diffusion (periplasm), no gene assigned.
- 2-Acyl-sn-glycero-3-phosphoglycerol (n-C18:0) [periplasm] → 2-Acyl-sn-glycero-3-phosphoglycerol (n-C18:0) [cytosol]. 2-Acyl-sn-glycero-3-phosphoglycerol (n-C18:0) transporter via facilitated diffusion (periplasm), no gene assigned.
- 2-Acyl-sn-glycero-3-phosphoglycerol (n-C18:1) [periplasm] → 2-Acyl-sn-glycero-3-phosphoglycerol (n-C18:1) [cytosol]. 2-Acyl-sn-glycero-3-phosphoglycerol (n-C18:1) transporter via facilitated diffusion (periplasm), no gene assigned.
- H+ [periplasm] + 2-Dehydro-D-gluconate [periplasm] → H+ [cytosol] + 2-Dehydro-D-gluconate [cytosol]. 2DHGLCNkt tpp, no gene assigned.
- Phosphate [cytosol] + D-Glycerate 2-phosphate [periplasm] → D-Glycerate 2-phosphate [cytosol] + Phosphate [periplasm]. D Glycerate 2 phosphate phosphate antiporter periplasm, encoded by NZ_CP059048_1_434.
- H+ [periplasm] + 3,4-Dihydroxybenzoate [periplasm] ⇌ H+ [cytosol] + 3,4-Dihydroxybenzoate [cytosol]. 3,4DHBZ1t LPAREN pp RPAREN, encoded by NZ_CP059048_1_540.
- Phosphate [cytosol] + 3-Phospho-D-glycerate [periplasm] → 3-Phospho-D-glycerate [cytosol] + Phosphate [periplasm]. 3 Phospho D glycerate phosphate antiporter periplasm, encoded by NZ_CP059048_1_434.
- H+ [periplasm] + 4-Hydroxyphenylacetate [periplasm] → H+ [cytosol] + 4-Hydroxyphenylacetate [cytosol]. 4 hydroxyphenylacetate transport in via proton symport periplasm, encoded by NZ_CP059048_1_1370.
- Adenine [periplasm] + H+ [periplasm] ⇌ Adenine [cytosol] + H+ [cytosol]. Adenine transport via proton symport (reversible) (periplasm), encoded by NZ_CP059048_1_1752.
- ATP [cytosol] + H2O [cytosol] + L-Alanine [periplasm] → ADP [cytosol] + L-Alanine [cytosol] + H+ [cytosol] + Phosphate [cytosol]. L-alanine transport via ABC system (periplasm), encoded by NZ_CP059048_1_1845.
- ATP [cytosol] + H2O [cytosol] + D-Alanyl-D-alanine [periplasm] → ADP [cytosol] + D-Alanyl-D-alanine [cytosol] + H+ [cytosol] + Phosphate [cytosol]. D-alanyl-D-alanine (DalaDala) transport via ABC system (periplasm), encoded by NZ_CP059048_1_1866 and NZ_CP059048_1_1867.
- L-Alanine [periplasm] + H+ [periplasm] → L-Alanine [cytosol] + H+ [cytosol]. L-alanine transport in via proton symport (periplasm), encoded by NZ_CP059048_1_313.
- ATP [cytosol] + H2O [cytosol] + L-Arginine [periplasm] → ADP [cytosol] + L-Arginine [cytosol] + H+ [cytosol] + Phosphate [cytosol]. L-arginine transport via ABC system (periplasm) (EC 3.6.3.21), encoded by NZ_CP059048_1_11 or NZ_CP059048_1_1781 or NZ_CP059048_1_639.
- Ornithine [cytosol] + L-Arginine [periplasm] ⇌ L-Arginine [cytosol] + Ornithine [periplasm]. Arginine/ornithine antiporter (periplasm), encoded by NZ_CP059048_1_2085.
- ATP [cytosol] + H2O [cytosol] + Ornithine [periplasm] → ADP [cytosol] + H+ [cytosol] + Ornithine [cytosol] + Phosphate [cytosol]. Ornithine transport via ABC system (periplasm) (EC 3.6.3.21), encoded by NZ_CP059048_1_11 or NZ_CP059048_1_639.
- Arsenite [cytosol] + ATP [cytosol] + H2O [cytosol] → ADP [cytosol] + H+ [cytosol] + Phosphate [cytosol] + Arsenite [periplasm]. Arsenite efflux via ATP hydrolysis (periplasm) (EC 3.6.3.16), no gene assigned.
- H+ [periplasm] + Arsenate [periplasm] ⇌ Arsenate [cytosol] + H+ [cytosol]. Arsenate reversible transport via symport (periplasm), no gene assigned.
- ATP [cytosol] + H2O [cytosol] + L-Aspartate [periplasm] → ADP [cytosol] + L-Aspartate [cytosol] + H+ [cytosol] + Phosphate [cytosol]. L-aspartate transport via ABC system (periplasm) (EC 3.6.3.21), encoded by NZ_CP059048_1_2048 or NZ_CP059048_1_2290.
- Beta-Alanine [periplasm] + H+ [periplasm] → Beta-Alanine [cytosol] + H+ [cytosol]. Beta-alanine transport in via proton symport (periplasm), encoded by NZ_CP059048_1_313.
- ATP [cytosol] + H2O [cytosol] + Bicarbonate [periplasm] → ADP [cytosol] + H+ [cytosol] + Bicarbonate [cytosol] + Phosphate [cytosol]. Bicarbonate transport via ABC system (periplasm), encoded by NZ_CP059048_1_1716 and NZ_CP059048_1_1717.
- Cadmium [cytosol] + H+ [periplasm] + Potassium [periplasm] → H+ [cytosol] + Potassium [cytosol] + Cadmium [periplasm]. Cadmium (Cd+2) transport out via proton antiport (periplasm), encoded by NZ_CP059048_1_263.
- ATP [cytosol] + H2O [cytosol] + Cys-Gly [periplasm] → ADP [cytosol] + Cys-Gly [cytosol] + H+ [cytosol] + Phosphate [cytosol]. L-Cysteinylglycine (Cys-Gly) transport via ABC system (periplasm), encoded by NZ_CP059048_1_1866 and NZ_CP059048_1_1867.
- ATP [cytosol] + H2O [cytosol] + Choline [periplasm] → ADP [cytosol] + Choline [cytosol] + H+ [cytosol] + Phosphate [cytosol]. Choline transport via ABC system (periplasm), encoded by NZ_CP059048_1_917.
- Co2+ [cytosol] + H+ [periplasm] + Potassium [periplasm] → H+ [cytosol] + Potassium [cytosol] + Co2+ [periplasm]. Cobalt transport out via proton antiporter (periplasm), encoded by NZ_CP059048_1_263.
- ATP [cytosol] + H2O [cytosol] + L-Carnitine [periplasm] → ADP [cytosol] + L-Carnitine [cytosol] + H+ [cytosol] + Phosphate [cytosol]. L-carnitine transport via ABC system (periplasm), encoded by NZ_CP059048_1_917.
- L-Carnitine [periplasm] + H+ [periplasm] ⇌ L-Carnitine [cytosol] + H+ [cytosol]. L-carnitine outward transport (H+ antiport), no gene assigned.
- ATP [cytosol] + H2O [cytosol] + Cu2+ [periplasm] → ADP [cytosol] + Cu2+ [cytosol] + H+ [cytosol] + Phosphate [cytosol]. Copper transport via ABC system (periplasm) (EC 3.6.3.4), no gene assigned.
- D-Alanine [periplasm] + H+ [periplasm] → D-Alanine [cytosol] + H+ [cytosol]. D-alanine transport in via proton symport (periplasm), encoded by NZ_CP059048_1_313.
- H+ [periplasm] + D Arabinose [cytosol] → H+ [cytosol] + D Arabinose [periplasm]. D-arabinose transport via proton antiport (periplasm), encoded by NZ_CP059048_1_1072 or NZ_CP059048_1_290.
- H+ [periplasm] + D-Serine [periplasm] → H+ [cytosol] + D-Serine [cytosol]. D-serine transport in via proton symport (periplasm), encoded by NZ_CP059048_1_313.
- GTP [cytosol] + H2O [cytosol] + Fe3+ [periplasm] → Fe3+ [cytosol] + GDP [cytosol] + H+ [cytosol] + Phosphate [cytosol]. Iron (III) transport via ABC system (GTP) (periplasm), encoded by NZ_CP059048_1_309.
- ATP [cytosol] + Enterochelin [cytosol] + H2O [cytosol] → ADP [cytosol] + H+ [cytosol] + Phosphate [cytosol] + Enterochelin [periplasm]. Enterochelin transport2 via ABC system periplasm, encoded by NZ_CP059048_1_1254.
- ATP [cytosol] + H2O [cytosol] + D-Galactose [periplasm] → ADP [cytosol] + D-Galactose [cytosol] + H+ [cytosol] + Phosphate [cytosol]. D-galactose transport via ABC system (periplasm) (EC 3.6.3.17), encoded by NZ_CP059048_1_1329 or NZ_CP059048_1_954 or (NZ_CP059048_1_1329 and NZ_CP059048_1_954).
- ATP [cytosol] + H2O [cytosol] + D-Glucose [periplasm] → ADP [cytosol] + D-Glucose [cytosol] + H+ [cytosol] + Phosphate [cytosol]. D-glucose transport via ABC system (periplasm) (EC 3.6.3.17), encoded by NZ_CP059048_1_1291.
- ATP [cytosol] + H2O [cytosol] + L-Glutamine [periplasm] → ADP [cytosol] + L-Glutamine [cytosol] + H+ [cytosol] + Phosphate [cytosol]. L-glutamine transport via ABC system (periplasm) (EC 3.6.3.21), encoded by NZ_CP059048_1_1781 or NZ_CP059048_1_1845 or NZ_CP059048_1_254.
- ATP [cytosol] + H2O [cytosol] + L-Glutamate [periplasm] → ADP [cytosol] + L-Glutamate [cytosol] + H+ [cytosol] + Phosphate [cytosol]. L-glutamate transport via ABC system (periplasm) (EC 3.6.3.21), encoded by NZ_CP059048_1_2048 or NZ_CP059048_1_2290.
- 4-Aminobutanoate [cytosol] + L-Glutamate [periplasm] ⇌ L-Glutamate [cytosol] + 4-Aminobutanoate [periplasm]. 4-aminobutyrate/glutamate antiport (periplasm), encoded by NZ_CP059048_1_1272.
- ATP [cytosol] + H2O [cytosol] + Glycine betaine [periplasm] → ADP [cytosol] + Glycine betaine [cytosol] + H+ [cytosol] + Phosphate [cytosol]. Glycine betaine transport via ABC system (periplasm), encoded by NZ_CP059048_1_917.
- Glycine [periplasm] + H+ [periplasm] → Glycine [cytosol] + H+ [cytosol]. Glycine transport in via proton symport (periplasm), encoded by NZ_CP059048_1_313.
- H2O [periplasm] ⇌ H2O [cytosol]. H2O transport via diffusion (periplasm), spontaneous (no gene).
- ATP [cytosol] + H2O [cytosol] + L-Histidine [periplasm] → ADP [cytosol] + H+ [cytosol] + L-Histidine [cytosol] + Phosphate [cytosol]. L-histidine transport via ABC system (periplasm) (EC 3.6.3.21), encoded by NZ_CP059048_1_11 or NZ_CP059048_1_1781 or NZ_CP059048_1_1845 or NZ_CP059048_1_639.
- H+ [periplasm] + L-Histidine [periplasm] ⇌ H+ [cytosol] + L-Histidine [cytosol]. L-histidine reversible transport via proton symport (periplasm), encoded by NZ_CP059048_1_1849.
- ATP [cytosol] + H2O [cytosol] + L-Isoleucine [periplasm] → ADP [cytosol] + H+ [cytosol] + L-Isoleucine [cytosol] + Phosphate [cytosol]. L-isoleucine transport via ABC system (periplasm), encoded by NZ_CP059048_1_1845.
- H+ [periplasm] + L-Isoleucine [periplasm] ⇌ H+ [cytosol] + L-Isoleucine [cytosol]. L-isoleucine reversible transport via proton symport (periplasm), no gene assigned.
- Lactose [cytosol] + H+ [periplasm] → H+ [cytosol] + Lactose [periplasm]. Lactose transport via proton aniport (periplasm), encoded by NZ_CP059048_1_290.
- ATP [cytosol] + H2O [cytosol] + L-Leucine [periplasm] → ADP [cytosol] + H+ [cytosol] + L-Leucine [cytosol] + Phosphate [cytosol]. L-leucine transport via ABC system (periplasm), encoded by NZ_CP059048_1_1845.
- H+ [periplasm] + L-Leucine [periplasm] ⇌ H+ [cytosol] + L-Leucine [cytosol]. L-leucine reversible transport via proton symport (periplasm), no gene assigned.
- ATP [cytosol] + H2O [cytosol] + L-Lysine [periplasm] → ADP [cytosol] + H+ [cytosol] + L-Lysine [cytosol] + Phosphate [cytosol]. L-lysine transport via ABC system (periplasm) (EC 3.6.3.21), encoded by NZ_CP059048_1_11 or NZ_CP059048_1_1781 or NZ_CP059048_1_639.
- H+ [periplasm] + L-Lysine [periplasm] → H+ [cytosol] + L-Lysine [cytosol]. L-lysine transport in via proton symport (periplasm), encoded by NZ_CP059048_1_2230 or NZ_CP059048_1_324.
- Nickel [cytosol] + H+ [periplasm] + Potassium [periplasm] → H+ [cytosol] + Potassium [cytosol] + Nickel [periplasm]. Nickel transport out via antiport (periplasm), encoded by NZ_CP059048_1_263.
- NMN [periplasm] → NMN [cytosol]. NMN permease (periplasm), encoded by NZ_CP059048_1_1099 or NZ_CP059048_1_754.
- ATP [cytosol] + H2O [cytosol] + Nitrate [periplasm] → ADP [cytosol] + H+ [cytosol] + Nitrate [cytosol] + Phosphate [cytosol]. Nitrate transport via ABC system (periplasm) (EC 3.6.3.26), encoded by NZ_CP059048_1_1716.
- ATP [cytosol] + H2O [cytosol] + 1,2-didodecanoyl-sn-glycerol 3-phosphate [cytosol] → ADP [cytosol] + H+ [cytosol] + Phosphate [cytosol] + 1,2-didodecanoyl-sn-glycerol 3-phosphate [periplasm]. Phosphatidate transport via ABC system (n-C12:0, periplasm), encoded by NZ_CP059048_1_216.
- ATP [cytosol] + H2O [cytosol] + 1,2-ditetradecanoyl-sn-glycerol 3-phosphate [cytosol] → ADP [cytosol] + H+ [cytosol] + Phosphate [cytosol] + 1,2-ditetradecanoyl-sn-glycerol 3-phosphate [periplasm]. Phosphatidate transport via ABC system (n-C14:0, periplasm), encoded by NZ_CP059048_1_216.
- ATP [cytosol] + H2O [cytosol] + 1,2-ditetradec-7-enoyl-sn-glycerol 3-phosphate [cytosol] → ADP [cytosol] + H+ [cytosol] + Phosphate [cytosol] + 1,2-ditetradec-7-enoyl-sn-glycerol 3-phosphate [periplasm]. Phosphatidate transport via ABC system (n-C14:1, periplasm), encoded by NZ_CP059048_1_216.
- ATP [cytosol] + H2O [cytosol] + 1,2-dihexadecanoyl-sn-glycerol 3-phosphate [cytosol] → ADP [cytosol] + H+ [cytosol] + Phosphate [cytosol] + 1,2-dihexadecanoyl-sn-glycerol 3-phosphate [periplasm]. Phosphatidate transport via ABC system (n-C16:0, periplasm), encoded by NZ_CP059048_1_216.
- ATP [cytosol] + H2O [cytosol] + 1,2-dihexadec-9-enoyl-sn-glycerol 3-phosphate [cytosol] → ADP [cytosol] + H+ [cytosol] + Phosphate [cytosol] + 1,2-dihexadec-9-enoyl-sn-glycerol 3-phosphate [periplasm]. Phosphatidate transport via ABC system (n-C16:1, periplasm), encoded by NZ_CP059048_1_216.
- ATP [cytosol] + H2O [cytosol] + 1,2-dioctadecanoyl-sn-glycerol 3-phosphate [cytosol] → ADP [cytosol] + H+ [cytosol] + Phosphate [cytosol] + 1,2-dioctadecanoyl-sn-glycerol 3-phosphate [periplasm]. Phosphatidate transport via ABC system (n-C18:0, periplasm), encoded by NZ_CP059048_1_216.
- ATP [cytosol] + H2O [cytosol] + 1,2-dioctadec-11-enoyl-sn-glycerol 3-phosphate [cytosol] → ADP [cytosol] + H+ [cytosol] + Phosphate [cytosol] + 1,2-dioctadec-11-enoyl-sn-glycerol 3-phosphate [periplasm]. Phosphatidate transport via ABC system (n-C18:1, periplasm), encoded by NZ_CP059048_1_216.
- ATP [cytosol] + H2O [cytosol] + Phosphatidylethanolamine (didodecanoyl, n-C12:0) [cytosol] → ADP [cytosol] + H+ [cytosol] + Phosphate [cytosol] + Phosphatidylethanolamine (didodecanoyl, n-C12:0) [periplasm]. Phosphatidylethanolamine transport via ABC system (n-C12:0, periplasm), encoded by NZ_CP059048_1_216.
- ATP [cytosol] + H2O [cytosol] + Phosphatidylethanolamine (ditetradecanoyl, n-C14:0) [cytosol] → ADP [cytosol] + H+ [cytosol] + Phosphate [cytosol] + Phosphatidylethanolamine (ditetradecanoyl, n-C14:0) [periplasm]. Phosphatidylethanolamine transport via ABC system (n-C14:0, periplasm), encoded by NZ_CP059048_1_216.
- ATP [cytosol] + H2O [cytosol] + Phosphatidylethanolamine (ditetradec-7-enoyl, n-C14:1) [cytosol] → ADP [cytosol] + H+ [cytosol] + Phosphate [cytosol] + Phosphatidylethanolamine (ditetradec-7-enoyl, n-C14:1) [periplasm]. Phosphatidylethanolamine transport via ABC system (n-C14:1, periplasm), encoded by NZ_CP059048_1_216.
- ATP [cytosol] + H2O [cytosol] + Phosphatidylethanolamine (dihexadecanoyl, n-C16:0) [cytosol] → ADP [cytosol] + H+ [cytosol] + Phosphate [cytosol] + Phosphatidylethanolamine (dihexadecanoyl, n-C16:0) [periplasm]. Phosphatidylethanolamine transport via ABC system (n-C16:0, periplasm), encoded by NZ_CP059048_1_216.
- ATP [cytosol] + H2O [cytosol] + Phosphatidylethanolamine (dihexadec-9enoyl, n-C16:1) [cytosol] → ADP [cytosol] + H+ [cytosol] + Phosphate [cytosol] + Phosphatidylethanolamine (dihexadec-9enoyl, n-C16:1) [periplasm]. Phosphatidylethanolamine transport via ABC system (n-C16:1, periplasm), encoded by NZ_CP059048_1_216.
- ATP [cytosol] + H2O [cytosol] + Phosphatidylethanolamine (dioctadecanoyl, n-C18:0) [cytosol] → ADP [cytosol] + H+ [cytosol] + Phosphate [cytosol] + Phosphatidylethanolamine (dioctadecanoyl, n-C18:0) [periplasm]. Phosphatidylethanolamine transport via ABC system (n-C18:0, periplasm), encoded by NZ_CP059048_1_216.
- ATP [cytosol] + H2O [cytosol] + Phosphatidylethanolamine (dioctadec-11-enoyl, n-C18:1) [cytosol] → ADP [cytosol] + H+ [cytosol] + Phosphate [cytosol] + Phosphatidylethanolamine (dioctadec-11-enoyl, n-C18:1) [periplasm]. Phosphatidylethanolamine transport via ABC system (n-C18:1, periplasm), encoded by NZ_CP059048_1_216.
- Phosphate [cytosol] + Phosphoenolpyruvate [periplasm] → Phosphoenolpyruvate [cytosol] + Phosphate [periplasm]. Phosphoenolpyruvate phosphate antiporter periplasm, encoded by NZ_CP059048_1_434.
- Phosphoenolpyruvate [cytosol] + Arbutin [periplasm] → Arbutin 6-phosphate [cytosol] + Pyruvate [cytosol]. Arbutin transport via PEP:Pyr PTS (periplasm), encoded by NZ_CP059048_1_1394 or NZ_CP059048_1_1690.
- Phosphoenolpyruvate [cytosol] + Cellobiose [extracellular space] → Pyruvate [cytosol] + 6pgg c [cytosol]. Cellobiose transport via PEPPyr PTS, encoded by (NZ_CP059048_1_370 and NZ_CP059048_1_81 and NZ_CP059048_1_82) or (NZ_CP059048_1_367 and NZ_CP059048_1_368 and NZ_CP059048_1_370 and NZ_CP059048_1_81 and NZ_CP059048_1_82).
- Phosphoenolpyruvate [cytosol] + D-Fructose [periplasm] → D-Fructose 6-phosphate [cytosol] + Pyruvate [cytosol]. Fructose transport via PEP:Pyr PTS (f6p generating) (periplasm), encoded by (NZ_CP059048_1_1727 and NZ_CP059048_1_1728) or (NZ_CP059048_1_1726 and NZ_CP059048_1_1727 and NZ_CP059048_1_1728).
- Phosphoenolpyruvate [cytosol] + D-Glucose [periplasm] → D-Glucose 6-phosphate [cytosol] + Pyruvate [cytosol]. D-glucose transport via PEP:Pyr PTS (periplasm), encoded by (NZ_CP059048_1_1727 and NZ_CP059048_1_1728) or (NZ_CP059048_1_1726 and NZ_CP059048_1_1727 and NZ_CP059048_1_1728).
- Phosphoenolpyruvate [cytosol] + D-Mannitol [periplasm] → D-Mannitol 1-phosphate [cytosol] + Pyruvate [cytosol]. Mannitol transport via PEP:Pyr PTS (periplasm), encoded by NZ_CP059048_1_23.
- Phosphoenolpyruvate [cytosol] + Salicin [periplasm] → Pyruvate [cytosol] + Salicin 6-phosphate [cytosol]. Salicin transport via PEPPyr  periplasm, encoded by NZ_CP059048_1_131 or (NZ_CP059048_1_1306 and NZ_CP059048_1_131).
- Phosphoenolpyruvate [cytosol] + Sucrose [periplasm] → Pyruvate [cytosol] + Sucrose 6-phosphate [cytosol]. Sucrose transport via PEP:Pyr  (periplasm), encoded by NZ_CP059048_1_382.
- ATP [cytosol] + H2O [cytosol] + Phosphatidylglycerol (didodecanoyl, n-C12:0) [cytosol] → ADP [cytosol] + H+ [cytosol] + Phosphate [cytosol] + Phosphatidylglycerol (didodecanoyl, n-C12:0) [periplasm]. Phosphatidylglycerol transport via ABC system (n-C12:0, periplasm), encoded by NZ_CP059048_1_216.
- ATP [cytosol] + H2O [cytosol] + Phosphatidylglycerol (ditetradecanoyl, n-C14:0) [cytosol] → ADP [cytosol] + H+ [cytosol] + Phosphate [cytosol] + Phosphatidylglycerol (ditetradecanoyl, n-C14:0) [periplasm]. Phosphatidylglycerol transport via ABC system (n-C14:0, periplasm), encoded by NZ_CP059048_1_216.
- ATP [cytosol] + H2O [cytosol] + Phosphatidylglycerol (ditetradec-7-enoyl, n-C14:1) [cytosol] → ADP [cytosol] + H+ [cytosol] + Phosphate [cytosol] + Phosphatidylglycerol (ditetradec-7-enoyl, n-C14:1) [periplasm]. Phosphatidylglycerol transport via ABC system (n-C14:1, periplasm), encoded by NZ_CP059048_1_216.
- ATP [cytosol] + H2O [cytosol] + Phosphatidylglycerol (dihexadecanoyl, n-C16:0) [cytosol] → ADP [cytosol] + H+ [cytosol] + Phosphate [cytosol] + Phosphatidylglycerol (dihexadecanoyl, n-C16:0) [periplasm]. Phosphatidylglycerol transport via ABC system (n-C16:0, periplasm), encoded by NZ_CP059048_1_216.
- ATP [cytosol] + H2O [cytosol] + Phosphatidylglycerol (dihexadec-9-enoyl, n-C16:1) [cytosol] → ADP [cytosol] + H+ [cytosol] + Phosphate [cytosol] + Phosphatidylglycerol (dihexadec-9-enoyl, n-C16:1) [periplasm]. Phosphatidylglycerol transport via ABC system (n-C16:1, periplasm), encoded by NZ_CP059048_1_216.
- ATP [cytosol] + H2O [cytosol] + Phosphatidylglycerol (dioctadecanoyl, n-C18:0) [cytosol] → ADP [cytosol] + H+ [cytosol] + Phosphate [cytosol] + Phosphatidylglycerol (dioctadecanoyl, n-C18:0) [periplasm]. Phosphatidylglycerol transport via ABC system (n-C18:0, periplasm), encoded by NZ_CP059048_1_216.
- ATP [cytosol] + H2O [cytosol] + Phosphatidylglycerol (dioctadec-11-enoyl, n-C18:1) [cytosol] → ADP [cytosol] + H+ [cytosol] + Phosphate [cytosol] + Phosphatidylglycerol (dioctadec-11-enoyl, n-C18:1) [periplasm]. Phosphatidylglycerol transport via ABC system (n-C18:1, periplasm), encoded by NZ_CP059048_1_216.
- ATP [cytosol] + H2O [cytosol] + Phosphatidylglycerophosphate (didodecanoyl, n-C12:0) [cytosol] → ADP [cytosol] + H+ [cytosol] + Phosphate [cytosol] + Phosphatidylglycerophosphate (didodecanoyl, n-C12:0) [periplasm]. Phosphatidylglycerophosphate transport via ABC system (n-C12:0, periplasm), encoded by NZ_CP059048_1_216.
- ATP [cytosol] + H2O [cytosol] + Phosphatidylglycerophosphate (ditetradecanoyl, n-C14:0) [cytosol] → ADP [cytosol] + H+ [cytosol] + Phosphate [cytosol] + Phosphatidylglycerophosphate (ditetradecanoyl, n-C14:0) [periplasm]. Phosphatidylglycerophosphate transport via ABC system (n-C14:0, periplasm), encoded by NZ_CP059048_1_216.
- ATP [cytosol] + H2O [cytosol] + Phosphatidylglycerophosphate (ditetradec-7-enoyl, n-C14:1) [cytosol] → ADP [cytosol] + H+ [cytosol] + Phosphate [cytosol] + Phosphatidylglycerophosphate (ditetradec-7-enoyl, n-C14:1) [periplasm]. Phosphatidylglycerophosphate transport via ABC system (n-C14:1, periplasm), encoded by NZ_CP059048_1_216.
- ATP [cytosol] + H2O [cytosol] + Phosphatidylglycerophosphate (dihexadecanoyl, n-C16:0) [cytosol] → ADP [cytosol] + H+ [cytosol] + Phosphate [cytosol] + Phosphatidylglycerophosphate (dihexadecanoyl, n-C16:0) [periplasm]. Phosphatidylglycerophosphate transport via ABC system (n-C16:0, periplasm), encoded by NZ_CP059048_1_216.
- ATP [cytosol] + H2O [cytosol] + Phosphatidylglycerophosphate (dihexadec-9-enoyl, n-C16:1) [cytosol] → ADP [cytosol] + H+ [cytosol] + Phosphate [cytosol] + Phosphatidylglycerophosphate (dihexadec-9-enoyl, n-C16:1) [periplasm]. Phosphatidylglycerophosphate transport via ABC system (n-C16:1, periplasm), encoded by NZ_CP059048_1_216.
- ATP [cytosol] + H2O [cytosol] + Phosphatidylglycerophosphate (dioctadecanoyl, n-C18:0) [cytosol] → ADP [cytosol] + H+ [cytosol] + Phosphate [cytosol] + Phosphatidylglycerophosphate (dioctadecanoyl, n-C18:0) [periplasm]. Phosphatidylglycerophosphate transport via ABC system (n-C18:0, periplasm), encoded by NZ_CP059048_1_216.
- ATP [cytosol] + H2O [cytosol] + Phosphatidylglycerophosphate (dioctadec-11-enoyl, n-C18:1) [cytosol] → ADP [cytosol] + H+ [cytosol] + Phosphate [cytosol] + Phosphatidylglycerophosphate (dioctadec-11-enoyl, n-C18:1) [periplasm]. Phosphatidylglycerophosphate transport via ABC system (n-C18:1, periplasm), encoded by NZ_CP059048_1_216.
- ATP [cytosol] + H2O [cytosol] + Protoheme [cytosol] → ADP [cytosol] + H+ [cytosol] + Phosphate [cytosol] + Protoheme [periplasm]. Protoheme transport via ABC system (periplasm) (EC 3.6.3.41), encoded by NZ_CP059048_1_108.
- H+ [periplasm] + L-Phenylalanine [periplasm] ⇌ H+ [cytosol] + L-Phenylalanine [cytosol]. L-phenylalanine reversible transport via proton symport (periplasm), encoded by NZ_CP059048_1_1849.
- ATP [cytosol] + H2O [cytosol] + L-Proline [periplasm] → ADP [cytosol] + H+ [cytosol] + Phosphate [cytosol] + L-Proline [cytosol]. L-proline transport via ABC system (periplasm), encoded by NZ_CP059048_1_1845 or NZ_CP059048_1_917.
- H+ [periplasm] + L-Proline [periplasm] ⇌ H+ [cytosol] + L-Proline [cytosol]. L-proline reversible transport via proton symport (periplasm), encoded by NZ_CP059048_1_729.
- ATP [cytosol] + H2O [cytosol] + Putrescine [periplasm] → ADP [cytosol] + H+ [cytosol] + Phosphate [cytosol] + Putrescine [cytosol]. Putrescine transport via ABC system (periplasm) (EC 3.6.3.31), encoded by NZ_CP059048_1_11.
- ATP [cytosol] + H2O [cytosol] + D-Ribose [periplasm] → ADP [cytosol] + H+ [cytosol] + Phosphate [cytosol] + D-Ribose [cytosol]. D-ribose transport via ABC system (periplasm) (EC 3.6.3.17), encoded by NZ_CP059048_1_1328 or NZ_CP059048_1_1329 or NZ_CP059048_1_954 or (NZ_CP059048_1_1329 and NZ_CP059048_1_954) or (NZ_CP059048_1_1328 and NZ_CP059048_1_1657 and NZ_CP059048_1_1659).
- ATP [cytosol] + H2O [cytosol] + Salmochelin-S4 [cytosol] → ADP [cytosol] + H+ [cytosol] + Phosphate [cytosol] + Salmochelin-S4 [periplasm]. Salmochelin S4 transport via ABC system periplasm, encoded by NZ_CP059048_1_1254.
- Spermidine [cytosol] + H+ [periplasm] → H+ [cytosol] + Spermidine [periplasm]. Spermidine transport out via proton antiport (periplasm), encoded by NZ_CP059048_1_1103 and NZ_CP059048_1_86.
- H+ [periplasm] + L-Tryptophan [periplasm] ⇌ H+ [cytosol] + L-Tryptophan [cytosol]. L-tryptophan reversible transport via proton symport (periplasm), encoded by NZ_CP059048_1_1849.
- H+ [periplasm] + L-Tyrosine [periplasm] ⇌ H+ [cytosol] + L-Tyrosine [cytosol]. L-tyrosine reversible transport via proton symport (periplasm), encoded by NZ_CP059048_1_1849.
- H+ [periplasm] + 4-Hydroxybenzoate [periplasm] ⇌ 4-Hydroxybenzoate [cytosol] + H+ [cytosol]. UHBZ1t LPAREN pp RPAREN, encoded by NZ_CP059048_1_540.
- ATP [cytosol] + H2O [cytosol] + L-Valine [periplasm] → ADP [cytosol] + H+ [cytosol] + Phosphate [cytosol] + L-Valine [cytosol]. L-valine transport via ABC system (periplasm), encoded by NZ_CP059048_1_1845.
- H+ [periplasm] + L-Valine [periplasm] ⇌ H+ [cytosol] + L-Valine [cytosol]. L-valine reversible transport via proton symport (periplasm), encoded by NZ_CP059048_1_1574.
- ATP [cytosol] + H2O [cytosol] + D-Xylose [periplasm] → ADP [cytosol] + H+ [cytosol] + Phosphate [cytosol] + D-Xylose [cytosol]. D-xylose transport via ABC system (periplasm), encoded by NZ_CP059048_1_48.
- Zinc [cytosol] + H+ [periplasm] + Potassium [periplasm] → H+ [cytosol] + Potassium [cytosol] + Zinc [periplasm]. Zinc transport out via antiport (periplasm), encoded by NZ_CP059048_1_263.
- L-Arabinose [periplasm] + H+ [periplasm] ⇌ L-Arabinose [cytosol] + H+ [cytosol]. L-arabinose transport via proton symport (periplasm), no gene assigned.
- L-Arabinose [cytosol] + H+ [periplasm] → H+ [cytosol] + L-Arabinose [periplasm]. L-arabinose transport via proton antiport (periplasm), encoded by NZ_CP059048_1_290.
- ATP [cytosol] + L-Cysteine [cytosol] + H2O [cytosol] → ADP [cytosol] + H+ [cytosol] + Phosphate [cytosol] + L-Cysteine [periplasm]. L-cysteine export via ABC system (cytoplasm to periplasm) (EC 3.6.3.21), encoded by NZ_CP059048_1_630 or (NZ_CP059048_1_630 and NZ_CP059048_1_631).
- ATP [cytosol] + H2O [cytosol] + L-Cysteine [periplasm] → ADP [cytosol] + L-Cysteine [cytosol] + H+ [cytosol] + Phosphate [cytosol]. L-cysteine uptake via ABC system (periplasm) (EC 3.6.3.21), encoded by NZ_CP059048_1_889 and NZ_CP059048_1_890.
- GTP [cytosol] + H2O [cytosol] + Fe2+ [periplasm] → Fe2+ [cytosol] + GDP [cytosol] + H+ [cytosol] + Phosphate [cytosol]. Iron (II) transport via ABC system (GTP) (periplasm), encoded by NZ_CP059048_1_309.
- Fe2+ [cytosol] + H+ [periplasm] + Potassium [periplasm] → H+ [cytosol] + Potassium [cytosol] + Fe2+ [periplasm]. Iron(II) transport out via antiport (periplasm), encoded by NZ_CP059048_1_263.
- ATP [cytosol] + Reduced glutathione [cytosol] + H2O [cytosol] → ADP [cytosol] + H+ [cytosol] + Phosphate [cytosol] + Reduced glutathione [periplasm]. Glutathione export via ABC system (cytoplasm to periplasm), encoded by NZ_CP059048_1_1253 or NZ_CP059048_1_630 or (NZ_CP059048_1_630 and NZ_CP059048_1_631).
- ATP [cytosol] + H2O [cytosol] + Reduced glutathione [periplasm] → ADP [cytosol] + Reduced glutathione [cytosol] + H+ [cytosol] + Phosphate [cytosol]. Reduced glutathione via ABC system (periplasm), encoded by (NZ_CP059048_1_1865 and NZ_CP059048_1_1866) or (NZ_CP059048_1_1865 and NZ_CP059048_1_306).
- H+ [periplasm] + Melibiose [periplasm] → H+ [cytosol] + Melibiose [cytosol]. Melibiose transport in via symport (periplasm), encoded by NZ_CP059048_1_1594 or NZ_CP059048_1_1999.
- Melibiose [cytosol] + H+ [periplasm] → H+ [cytosol] + Melibiose [periplasm]. Melibiose transport in via antiport (periplasm), encoded by NZ_CP059048_1_290.

Subsystem: Transport, Inner Membrane